# Atrazine degradation - Pseudonocardia sp. EC080625-04
KEGG pathway psee00791
Organism: Pseudonocardia sp. EC080625-04 (Prokaryotes > Bacteria > Actinomycetota > Pseudonocardia)
Genes are placed on KEGG's reference pathway by orthology. The organism may not use every step.
Class: Metabolism > Xenobiotics biodegradation and metabolism

Reactions:
Urea => CO2. Urea + H2O <=> CO2 + 2 Ammonia (R00131, EC 3.5.1.5). Catalysed by urease subunit alpha: ureC (FRP1_13175); urease subunit beta: FRP1_13170; urease subunit gamma: FRP1_13165.
Urea => Urea-1-carboxylate. ATP + Urea + HCO3- <=> ADP + Orthophosphate + Urea-1-carboxylate (R00774, EC 6.3.4.6). Catalysed by urea/guanidine carboxylase: FRP1_11155.
Urea => HCO3-. Urea + 2 H2O <=> HCO3- + 2 Ammonia (R13420, EC 3.5.1.5). Catalysed by urease subunit alpha: ureC; urease subunit beta: FRP1_13170; urease subunit gamma: FRP1_13165.
1-Carboxybiuret => Urea-1,3-dicarboxylate. 1-Carboxybiuret + H2O <=> Urea-1,3-dicarboxylate + Ammonia (R12333, EC 3.5.1.131). Catalysed by 1-carboxybiuret hydrolase: FRP1_24810.
ATP + Guanidine + HCO3- <=> ADP + Orthophosphate + Carboxyguanidine (R13626, EC 6.3.4.26). Catalysed by urea/guanidine carboxylase: FRP1_11155.
